# Biosynthesis of secondary metabolites - Neobacillus drentensis (part 1 of 3)
KEGG pathway ndt01110
Organism: Neobacillus drentensis (Prokaryotes > Bacteria > Bacilli > Neobacillus)
Derived from the reference map by orthology, which does not show that the pathway is active here.
Class: Pathway map

Valine/isoleucine biosynthesis, pyruvate => valine / 2-oxobutanoate => isoleucine (module M00019, complete in this genome)
1. Pyruvate <=> (S)-2-Acetolactate. (S)-2-Acetolactate + CO2 <=> 2 Pyruvate (R00226, EC 2.2.1.6). Catalysed by acetolactate synthase I/II/III large subunit: ilvB (L1999_04250), L1999_16560; acetolactate synthase I/III small subunit: ilvN (L1999_04245).
2. (S)-2-Acetolactate <=> 3-Hydroxy-3-methyl-2-oxobutanoic acid (R05071, EC 1.1.1.86). Catalysed by ketol-acid reductoisomerase: ilvC (L1999_04240).
3. 3-Hydroxy-3-methyl-2-oxobutanoic acid <=> (R)-2,3-Dihydroxy-3-methylbutanoate. (R)-2,3-Dihydroxy-3-methylbutanoate + NADP+ <=> 3-Hydroxy-3-methyl-2-oxobutanoic acid + NADPH + H+ (R04440, EC 1.1.1.86). Catalysed by ketol-acid reductoisomerase: ilvC.
* Alternative to steps 2-3: (S)-2-Acetolactate => (R)-2,3-Dihydroxy-3-methylbutanoate. (R)-2,3-Dihydroxy-3-methylbutanoate + NADP+ <=> (S)-2-Acetolactate + NADPH + H+ (R04439, EC 1.1.1.86). Catalysed by ketol-acid reductoisomerase: ilvC.
4. (R)-2,3-Dihydroxy-3-methylbutanoate <=> 3-Methyl-2-oxobutanoic acid. (R)-2,3-Dihydroxy-3-methylbutanoate <=> 3-Methyl-2-oxobutanoic acid + H2O (R04441, EC 4.2.1.9). Catalysed by dihydroxy-acid dehydratase: ilvD (L1999_04255), L1999_24190.
5. 3-Methyl-2-oxobutanoic acid <=> L-Valine. L-Valine + 2-Oxoglutarate <=> 3-Methyl-2-oxobutanoic acid + L-Glutamate (R01214, EC 2.6.1.42). Catalysed by branched-chain amino acid aminotransferase: L1999_02085, L1999_04985.
6. New starting compound: 2-Oxobutanoate <=> (S)-2-Aceto-2-hydroxybutanoate. Pyruvate + 2-Oxobutanoate <=> (S)-2-Aceto-2-hydroxybutanoate + CO2 (R08648, EC 2.2.1.6). Catalysed by acetolactate synthase I/II/III large subunit: ilvB, L1999_16560; acetolactate synthase I/III small subunit: ilvN.
7. (S)-2-Aceto-2-hydroxybutanoate <=> (R)-3-Hydroxy-3-methyl-2-oxopentanoate (R05069, EC 1.1.1.86). Catalysed by ketol-acid reductoisomerase: ilvC.
8. (R)-3-Hydroxy-3-methyl-2-oxopentanoate <=> (R)-2,3-Dihydroxy-3-methylpentanoate. (R)-2,3-Dihydroxy-3-methylpentanoate + NADP+ <=> (R)-3-Hydroxy-3-methyl-2-oxopentanoate + NADPH + H+ (R05068, EC 1.1.1.86). Catalysed by ketol-acid reductoisomerase: ilvC.
9. (R)-2,3-Dihydroxy-3-methylpentanoate <=> (S)-3-Methyl-2-oxopentanoic acid. (R)-2,3-Dihydroxy-3-methylpentanoate <=> (S)-3-Methyl-2-oxopentanoic acid + H2O (R05070, EC 4.2.1.9). Catalysed by dihydroxy-acid dehydratase: ilvD, L1999_24190.
10. (S)-3-Methyl-2-oxopentanoic acid <=> L-Isoleucine. L-Isoleucine + 2-Oxoglutarate <=> (S)-3-Methyl-2-oxopentanoic acid + L-Glutamate (R02199, EC 2.6.1.42). Catalysed by branched-chain amino acid aminotransferase: L1999_02085, L1999_04985.

Menaquinone biosynthesis, chorismate (+ polyprenyl-PP) => menaquinol (module M00116, complete in this genome)
1. Chorismate <=> Isochorismate (R01717, EC 5.4.4.2). Catalysed by menaquinone-specific isochorismate synthase: L1999_23655.
2. Isochorismate <=> 2-Succinyl-5-enolpyruvyl-6-hydroxy-3-cyclohexene-1-carboxylate. Isochorismate + 2-Oxoglutarate <=> 2-Succinyl-5-enolpyruvyl-6-hydroxy-3-cyclohexene-1-carboxylate + CO2 (R08165, EC 2.2.1.9). Catalysed by 2-succinyl-5-enolpyruvyl-6-hydroxy-3-cyclohexene-1-carboxylate synthase: menD (L1999_23650).
3. 2-Succinyl-5-enolpyruvyl-6-hydroxy-3-cyclohexene-1-carboxylate <=> (1R,6R)-6-Hydroxy-2-succinylcyclohexa-2,4-diene-1-carboxylate. 2-Succinyl-5-enolpyruvyl-6-hydroxy-3-cyclohexene-1-carboxylate <=> (1R,6R)-6-Hydroxy-2-succinylcyclohexa-2,4-diene-1-carboxylate + Pyruvate (R08166, EC 4.2.99.20). Catalysed by 2-succinyl-6-hydroxy-2,4-cyclohexadiene-1-carboxylate synthase: menH (L1999_23645).
4. (1R,6R)-6-Hydroxy-2-succinylcyclohexa-2,4-diene-1-carboxylate <=> 2-Succinylbenzoate. 2-Succinylbenzoate + H2O <=> (1R,6R)-6-Hydroxy-2-succinylcyclohexa-2,4-diene-1-carboxylate (R04031, EC 4.2.1.113). Catalysed by o-succinylbenzoate synthase: menC (L1999_01250), menC (L1999_23630).
5. 2-Succinylbenzoate <=> 2-Succinylbenzoyl-CoA. ATP + 2-Succinylbenzoate + CoA <=> AMP + Diphosphate + 2-Succinylbenzoyl-CoA (R04030, EC 6.2.1.26). Catalysed by o-succinylbenzoate---CoA ligase: L1999_23635.
6. 2-Succinylbenzoyl-CoA <=> 1,4-Dihydroxy-2-naphthoyl-CoA. 2-Succinylbenzoyl-CoA <=> 1,4-Dihydroxy-2-naphthoyl-CoA + H2O (R07263, EC 4.1.3.36). Catalysed by naphthoate synthase: menB (L1999_23640).
7. 1,4-Dihydroxy-2-naphthoyl-CoA <=> 1,4-Dihydroxy-2-naphthoate. 1,4-Dihydroxy-2-naphthoyl-CoA + H2O <=> 1,4-Dihydroxy-2-naphthoate + CoA (R07262, EC 3.1.2.28). Catalysed by 1,4-dihydroxy-2-naphthoyl-CoA hydrolase: L1999_24965.
8. 1,4-Dihydroxy-2-naphthoate + all-trans-Polyprenyl diphosphate <=> Demethylmenaquinol. all-trans-Polyprenyl diphosphate + 1,4-Dihydroxy-2-naphthoate <=> Demethylmenaquinol + Diphosphate + CO2 (R10757, EC 2.5.1.74). Catalysed by 1,4-dihydroxy-2-naphthoate polyprenyltransferase: L1999_23660.
9. Demethylmenaquinol <=> Menaquinol. Demethylmenaquinol + S-Adenosyl-L-methionine <=> Menaquinol + S-Adenosyl-L-homocysteine (R09736, EC 2.1.1.163). Catalysed by demethylmenaquinone methyltransferase / 2-methoxy-6-polyprenyl-1,4-benzoquinol methylase: L1999_20595.

C5 isoprenoid biosynthesis, non-mevalonate pathway (module M00096, complete in this genome)
1. D-Glyceraldehyde 3-phosphate + Pyruvate <=> 1-Deoxy-D-xylulose 5-phosphate. Pyruvate + D-Glyceraldehyde 3-phosphate <=> 1-Deoxy-D-xylulose 5-phosphate + CO2 (R05636, EC 2.2.1.7). Catalysed by 1-deoxy-D-xylulose-5-phosphate synthase: dxs (L1999_21215).
2. 1-Deoxy-D-xylulose 5-phosphate <=> 2-C-Methyl-D-erythritol 4-phosphate. 2-C-Methyl-D-erythritol 4-phosphate + NADP+ <=> 1-Deoxy-D-xylulose 5-phosphate + NADPH + H+ (R05688, EC 1.1.1.267). Catalysed by 1-deoxy-D-xylulose-5-phosphate reductoisomerase: dxr (L1999_08680).
3. 2-C-Methyl-D-erythritol 4-phosphate <=> 4-(Cytidine 5'-diphospho)-2-C-methyl-D-erythritol. 2-C-Methyl-D-erythritol 4-phosphate + CTP <=> 4-(Cytidine 5'-diphospho)-2-C-methyl-D-erythritol + Diphosphate (R05633, EC 2.7.7.60). Catalysed by 2-C-methyl-D-erythritol 4-phosphate cytidylyltransferase: ispD (L1999_00555).
4. 4-(Cytidine 5'-diphospho)-2-C-methyl-D-erythritol <=> 2-Phospho-4-(cytidine 5'-diphospho)-2-C-methyl-D-erythritol. 4-(Cytidine 5'-diphospho)-2-C-methyl-D-erythritol + ATP <=> 2-Phospho-4-(cytidine 5'-diphospho)-2-C-methyl-D-erythritol + ADP (R05634, EC 2.7.1.148). Catalysed by 4-diphosphocytidyl-2-C-methyl-D-erythritol kinase: ispE (L1999_00270).
5. 2-Phospho-4-(cytidine 5'-diphospho)-2-C-methyl-D-erythritol <=> 2-C-Methyl-D-erythritol 2,4-cyclodiphosphate. 2-Phospho-4-(cytidine 5'-diphospho)-2-C-methyl-D-erythritol <=> 2-C-Methyl-D-erythritol 2,4-cyclodiphosphate + CMP (R05637, EC 4.6.1.12). Catalysed by 2-C-methyl-D-erythritol 2,4-cyclodiphosphate synthase: ispF (L1999_00560).
6. 2-C-Methyl-D-erythritol 2,4-cyclodiphosphate <=> 1-Hydroxy-2-methyl-2-butenyl 4-diphosphate. 2-C-Methyl-D-erythritol 2,4-cyclodiphosphate + 2 Reduced ferredoxin <=> 1-Hydroxy-2-methyl-2-butenyl 4-diphosphate + H2O + 2 Oxidized ferredoxin (R08689, EC 1.17.7.1). Catalysed by (E)-4-hydroxy-3-methylbut-2-enyl-diphosphate synthase: ispG (L1999_21675). Alternatively: 1-Hydroxy-2-methyl-2-butenyl 4-diphosphate + H2O + Oxidized flavodoxin <=> 2-C-Methyl-D-erythritol 2,4-cyclodiphosphate + Reduced flavodoxin (R10859, EC 1.17.7.3). Catalysed by (E)-4-hydroxy-3-methylbut-2-enyl-diphosphate synthase: ispG.
7. 1-Hydroxy-2-methyl-2-butenyl 4-diphosphate <=> Isopentenyl diphosphate. 1-Hydroxy-2-methyl-2-butenyl 4-diphosphate + 2 Reduced ferredoxin + 2 H+ <=> Isopentenyl diphosphate + 2 Oxidized ferredoxin + H2O (R05884, EC 1.17.7.4). Catalysed by 4-hydroxy-3-methylbut-2-en-1-yl diphosphate reductase: L1999_21725.
8. Isopentenyl diphosphate <=> Dimethylallyl diphosphate (R01123, EC 5.3.3.2). Catalysed by isopentenyl-diphosphate Delta-isomerase: fni (L1999_20655).

Lysine biosynthesis, DAP aminotransferase pathway, aspartate => lysine (module M00527, complete in this genome)
1. L-Aspartate <=> 4-Phospho-L-aspartate. ATP + L-Aspartate <=> ADP + 4-Phospho-L-aspartate (R00480, EC 2.7.2.4). Catalysed by aspartate kinase: dapG (L1999_08780), L1999_19170, L1999_22800.
2. 4-Phospho-L-aspartate <=> L-Aspartate 4-semialdehyde. L-Aspartate 4-semialdehyde + Orthophosphate + NADP+ <=> 4-Phospho-L-aspartate + NADPH + H+ (R02291, EC 1.2.1.11). Catalysed by aspartate-semialdehyde dehydrogenase: asd (L1999_08775).
3. L-Aspartate 4-semialdehyde <=> (2S,4S)-4-Hydroxy-2,3,4,5-tetrahydrodipicolinate. L-Aspartate 4-semialdehyde + Pyruvate <=> (2S,4S)-4-Hydroxy-2,3,4,5-tetrahydrodipicolinate + H2O (R10147, EC 4.3.3.7). Catalysed by 4-hydroxy-tetrahydrodipicolinate synthase: dapA (L1999_08785), dapA (L1999_16485), dapA (L1999_26405).
4. (2S,4S)-4-Hydroxy-2,3,4,5-tetrahydrodipicolinate <=> 2,3,4,5-Tetrahydrodipicolinate. 2,3,4,5-Tetrahydrodipicolinate + NAD+ + H2O <=> (2S,4S)-4-Hydroxy-2,3,4,5-tetrahydrodipicolinate + NADH + H+ (R04198, EC 1.17.1.8). Catalysed by 4-hydroxy-tetrahydrodipicolinate reductase: dapB (L1999_20490). Alternatively: 2,3,4,5-Tetrahydrodipicolinate + NADP+ + H2O <=> (2S,4S)-4-Hydroxy-2,3,4,5-tetrahydrodipicolinate + NADPH + H+ (R04199, EC 1.17.1.8). Catalysed by 4-hydroxy-tetrahydrodipicolinate reductase: dapB.
5. 2,3,4,5-Tetrahydrodipicolinate <=> LL-2,6-Diaminoheptanedioate. LL-2,6-Diaminoheptanedioate + 2-Oxoglutarate <=> 2,3,4,5-Tetrahydrodipicolinate + L-Glutamate + H2O (R07613, EC 2.6.1.83). Catalysed by LL-diaminopimelate aminotransferase: L1999_07495.
6. LL-2,6-Diaminoheptanedioate <=> meso-2,6-Diaminoheptanedioate (R02735, EC 5.1.1.7). Catalysed by diaminopimelate epimerase: dapF (L1999_19535).
7. meso-2,6-Diaminoheptanedioate <=> L-Lysine. meso-2,6-Diaminoheptanedioate <=> L-Lysine + CO2 (R00451, EC 4.1.1.20). Catalysed by diaminopimelate decarboxylase: lysA (L1999_20880).

Siroheme biosynthesis, glutamyl-tRNA => siroheme (module M00846, complete in this genome)
1. L-Glutamyl-tRNA(Glu) <=> (S)-4-Amino-5-oxopentanoate. L-Glutamyl-tRNA(Glu) + NADPH + H+ <=> (S)-4-Amino-5-oxopentanoate + tRNA(Glu) + NADP+ (R04109, EC 1.2.1.70). Catalysed by glutamyl-tRNA reductase: hemA (L1999_22600).
2. (S)-4-Amino-5-oxopentanoate <=> 5-Aminolevulinate. 5-Aminolevulinate <=> (S)-4-Amino-5-oxopentanoate (R02272, EC 5.4.3.8). Catalysed by glutamate-1-semialdehyde 2,1-aminomutase: L1999_05200, hemL (L1999_22575).
3. 5-Aminolevulinate <=> Porphobilinogen. 2 5-Aminolevulinate <=> Porphobilinogen + 2 H2O (R00036, EC 4.2.1.24). Catalysed by porphobilinogen synthase: hemB (L1999_22580).
4. Porphobilinogen <=> Hydroxymethylbilane. 4 Porphobilinogen + H2O <=> Hydroxymethylbilane + 4 Ammonia (R00084, EC 2.5.1.61). Catalysed by hydroxymethylbilane synthase: hemC (L1999_22590).
5. Hydroxymethylbilane <=> Uroporphyrinogen III. Hydroxymethylbilane <=> Uroporphyrinogen III + H2O (R03165, EC 4.2.1.75). Catalysed by uroporphyrinogen-III synthase: L1999_16380, L1999_22585; uroporphyrinogen III methyltransferase / synthase: cobA (L1999_02295).
6. Uroporphyrinogen III <=> Precorrin 2. 2 S-Adenosyl-L-methionine + Uroporphyrinogen III <=> 2 S-Adenosyl-L-homocysteine + Precorrin 2 (R03194, EC 2.1.1.107). Catalysed by uroporphyrin-III C-methyltransferase: cobA (L1999_12140), cobA (L1999_16065); uroporphyrinogen III methyltransferase / synthase: cobA.
7. Precorrin 2 <=> Sirohydrochlorin. Precorrin 2 + NAD+ <=> Sirohydrochlorin + NADH + H+ (R03947, EC 1.3.1.76). Catalysed by precorrin-2 dehydrogenase: L1999_02300.
8. Sirohydrochlorin <=> Siroheme. Siroheme + 2 H+ <=> Fe2+ + Sirohydrochlorin (R02864, EC 4.99.1.4). Catalysed by sirohydrochlorin ferrochelatase: L1999_12145.

Shikimate pathway, phosphoenolpyruvate + erythrose-4P => chorismate (module M00022, complete in this genome)
1. Phosphoenolpyruvate + D-Erythrose 4-phosphate <=> 2-Dehydro-3-deoxy-D-arabino-heptonate 7-phosphate. Phosphoenolpyruvate + D-Erythrose 4-phosphate + H2O <=> 2-Dehydro-3-deoxy-D-arabino-heptonate 7-phosphate + Orthophosphate (R01826, EC 2.5.1.54). Catalysed by 3-deoxy-7-phosphoheptulonate synthase / chorismate mutase: L1999_23325.
2. 2-Dehydro-3-deoxy-D-arabino-heptonate 7-phosphate <=> 3-Dehydroquinate. 2-Dehydro-3-deoxy-D-arabino-heptonate 7-phosphate <=> 3-Dehydroquinate + Orthophosphate (R03083, EC 4.2.3.4). Catalysed by 3-dehydroquinate synthase: aroB (L1999_20575).
3. 3-Dehydroquinate <=> 3-Dehydroshikimate. 3-Dehydroquinate <=> 3-Dehydroshikimate + H2O (R03084, EC 4.2.1.10). Catalysed by 3-dehydroquinate dehydratase I: aroD (L1999_05065).
4. 3-Dehydroshikimate <=> Shikimate. Shikimate + NADP+ <=> 3-Dehydroshikimate + NADPH + H+ (R02413, EC 1.1.1.25). Catalysed by shikimate dehydrogenase: aroE (L1999_22045).
5. Shikimate <=> Shikimate 3-phosphate. ATP + Shikimate <=> ADP + Shikimate 3-phosphate (R02412, EC 2.7.1.71). Catalysed by shikimate kinase: L1999_05060.
6. Shikimate 3-phosphate <=> 5-O-(1-Carboxyvinyl)-3-phosphoshikimate. Phosphoenolpyruvate + Shikimate 3-phosphate <=> Orthophosphate + 5-O-(1-Carboxyvinyl)-3-phosphoshikimate (R03460, EC 2.5.1.19). Catalysed by 3-phosphoshikimate 1-carboxyvinyltransferase: aroA (L1999_20555).
7. 5-O-(1-Carboxyvinyl)-3-phosphoshikimate <=> Chorismate. 5-O-(1-Carboxyvinyl)-3-phosphoshikimate <=> Chorismate + Orthophosphate (R01714, EC 4.2.3.5). Catalysed by chorismate synthase: aroC (L1999_20580).

Glyoxylate cycle (module M00012, complete in this genome)
1. Acetyl-CoA + Oxaloacetate <=> Citrate. Citrate + CoA <=> Acetyl-CoA + H2O + Oxaloacetate (R00351, EC 2.3.3.1, 2.3.3.5). Catalysed by citrate synthase: citZ (L1999_23040).
2. Citrate <=> cis-Aconitate. Citrate <=> cis-Aconitate + H2O (R01325, EC 4.2.1.3). Catalysed by aconitate hydratase: acnA (L1999_15515).
3. cis-Aconitate <=> Isocitrate. Isocitrate <=> cis-Aconitate + H2O (R01900, EC 4.2.1.3). Catalysed by aconitate hydratase: acnA.
4. Isocitrate <=> Glyoxylate. Isocitrate <=> Succinate + Glyoxylate (R00479, EC 4.1.3.1). Catalysed by isocitrate/methylisocitrate lyase: aceA (L1999_02310).
5. Acetyl-CoA + Glyoxylate <=> (S)-Malate. (S)-Malate + CoA <=> Acetyl-CoA + H2O + Glyoxylate (R00472, EC 2.3.3.9). Catalysed by malate synthase: aceB (L1999_02305).
6. (S)-Malate <=> Oxaloacetate. (S)-Malate + NAD+ <=> Oxaloacetate + NADH + H+ (R00342, EC 1.1.1.37). Catalysed by malate dehydrogenase: mdh (L1999_23030).

Threonine biosynthesis, aspartate => homoserine => threonine (module M00018, complete in this genome)
1. L-Aspartate <=> 4-Phospho-L-aspartate. Reaction R00480 (dapG, L1999_19170, L1999_22800), as in step 1 of module M00527.
2. 4-Phospho-L-aspartate <=> L-Aspartate 4-semialdehyde. Reaction R02291 (asd), as in step 2 of module M00527.
3. L-Aspartate 4-semialdehyde <=> L-Homoserine. L-Homoserine + NAD+ <=> L-Aspartate 4-semialdehyde + NADH + H+ (R01773, EC 1.1.1.3). Catalysed by homoserine dehydrogenase: L1999_05115, L1999_23915. Alternatively: L-Homoserine + NADP+ <=> L-Aspartate 4-semialdehyde + NADPH + H+ (R01775, EC 1.1.1.3). Catalysed by homoserine dehydrogenase: L1999_05115, L1999_23915.
4. L-Homoserine <=> O-Phospho-L-homoserine. ATP + L-Homoserine <=> ADP + O-Phospho-L-homoserine (R01771, EC 2.7.1.39). Catalysed by homoserine kinase: thrB (L1999_23910).
5. O-Phospho-L-homoserine <=> L-Threonine. O-Phospho-L-homoserine + H2O <=> L-Threonine + Orthophosphate (R01466, EC 4.2.3.1). Catalysed by threonine synthase: thrC (L1999_10545), L1999_18440.

Pantothenate biosynthesis, valine/L-aspartate => pantothenate (module M00119, complete in this genome)
1. L-Valine <=> 3-Methyl-2-oxobutanoic acid. Reaction R01214 (L1999_02085, L1999_04985), as in step 5 of module M00019.
2. 3-Methyl-2-oxobutanoic acid <=> 2-Dehydropantoate. 5,10-Methylenetetrahydrofolate + 3-Methyl-2-oxobutanoic acid + H2O <=> Tetrahydrofolate + 2-Dehydropantoate (R01226, EC 2.1.2.11). Catalysed by 3-methyl-2-oxobutanoate hydroxymethyltransferase: panB (L1999_20460).
3. 2-Dehydropantoate <=> (R)-Pantoate. (R)-Pantoate + NADP+ <=> 2-Dehydropantoate + NADPH + H+ (R02472, EC 1.1.1.169). Catalysed by 2-dehydropantoate 2-reductase: L1999_04990, L1999_08175.
4. New starting compound: L-Aspartate <=> beta-Alanine. L-Aspartate <=> beta-Alanine + CO2 (R00489, EC 4.1.1.11). Catalysed by aspartate 1-decarboxylase: panD (L1999_20450).
5. (R)-Pantoate + beta-Alanine <=> Pantothenate. ATP + (R)-Pantoate + beta-Alanine <=> AMP + Diphosphate + Pantothenate (R02473, EC 6.3.2.1). Catalysed by pantoate--beta-alanine ligase: panC (L1999_20455).

Leucine biosynthesis, 2-oxoisovalerate => 2-oxoisocaproate (module M00432, complete in this genome)
1. 3-Methyl-2-oxobutanoic acid + Acetyl-CoA <=> alpha-Isopropylmalate. alpha-Isopropylmalate + CoA <=> Acetyl-CoA + 3-Methyl-2-oxobutanoic acid + H2O (R01213, EC 2.3.3.13). Catalysed by 2-isopropylmalate synthase: L1999_04235, L1999_18105.
2. alpha-Isopropylmalate <=> (2R,3S)-3-Isopropylmalate. alpha-Isopropylmalate <=> 2-Isopropylmaleate + H2O (R03968, EC 4.2.1.33). Catalysed by 3-isopropylmalate/(R)-2-methylmalate dehydratase large subunit: leuC (L1999_04225); 3-isopropylmalate/(R)-2-methylmalate dehydratase small subunit: leuD (L1999_04220). Then: (2R,3S)-3-Isopropylmalate <=> 2-Isopropylmaleate + H2O (R04001, EC 4.2.1.33). Catalysed by 3-isopropylmalate/(R)-2-methylmalate dehydratase large subunit: leuC; 3-isopropylmalate/(R)-2-methylmalate dehydratase small subunit: leuD.
3. (2R,3S)-3-Isopropylmalate => 4-Methyl-2-oxopentanoate. (2R,3S)-3-Isopropylmalate + NAD+ <=> (2S)-2-Isopropyl-3-oxosuccinate + NADH + H+ (R04426, EC 1.1.1.85). Catalysed by 3-isopropylmalate dehydrogenase: leuB (L1999_04230). Then: 4-Methyl-2-oxopentanoate + CO2 <=> (2S)-2-Isopropyl-3-oxosuccinate (R01652). Non-enzymatic.

dTDP-L-Rha biosynthesis, Glc-1P => dTDP-L-Rha (module M00793, complete in this genome)
1. D-Glucose 1-phosphate <=> dTDP-glucose. dTTP + D-Glucose 1-phosphate <=> Diphosphate + dTDP-glucose (R02328, EC 2.7.7.24). Catalysed by glucose-1-phosphate thymidylyltransferase: rfbA (L1999_25990), L1999_26175, rfbA (L1999_27685).
2. dTDP-glucose <=> dTDP-4-oxo-6-deoxy-D-glucose. dTDP-glucose <=> dTDP-4-oxo-6-deoxy-D-glucose + H2O (R06513, EC 4.2.1.46). Catalysed by dTDP-glucose 4,6-dehydratase: rfbB (L1999_25980), rfbB (L1999_26180), rfbB (L1999_27680).
3. dTDP-4-oxo-6-deoxy-D-glucose <=> dTDP-4-dehydro-beta-L-rhamnose (R06514, EC 5.1.3.13). Catalysed by dTDP-4-dehydrorhamnose 3,5-epimerase: rfbC (L1999_25985).
4. dTDP-4-dehydro-beta-L-rhamnose <=> dTDP-L-rhamnose. dTDP-L-rhamnose + NADP+ <=> dTDP-4-dehydro-beta-L-rhamnose + NADPH + H+ (R02777, EC 1.1.1.133). Catalysed by dTDP-4-dehydrorhamnose reductase: rfbD (L1999_25975), rfbD (L1999_26185).

C10-C20 isoprenoid biosynthesis, bacteria (module M00364, complete in this genome)
1. Dimethylallyl diphosphate + Isopentenyl diphosphate <=> Geranyl diphosphate. Dimethylallyl diphosphate + Isopentenyl diphosphate <=> Diphosphate + Geranyl diphosphate (R01658, EC 2.5.1.1). Catalysed by geranylgeranyl diphosphate synthase, type II: L1999_21220.
2. Geranyl diphosphate + Isopentenyl diphosphate <=> trans,trans-Farnesyl diphosphate. Geranyl diphosphate + Isopentenyl diphosphate <=> Diphosphate + trans,trans-Farnesyl diphosphate (R02003, EC 2.5.1.10). Catalysed by geranylgeranyl diphosphate synthase, type II: L1999_21220.
3. trans,trans-Farnesyl diphosphate + Isopentenyl diphosphate <=> Geranylgeranyl diphosphate. trans,trans-Farnesyl diphosphate + Isopentenyl diphosphate <=> Diphosphate + Geranylgeranyl diphosphate (R02061, EC 2.5.1.29). Catalysed by geranylgeranyl diphosphate synthase, type II: L1999_21220.

Cysteine biosynthesis, serine => cysteine (module M00021, complete in this genome)
1. L-Serine <=> O-Acetyl-L-serine. L-Serine + Acetyl-CoA <=> O-Acetyl-L-serine + CoA (R00586, EC 2.3.1.30). Catalysed by serine O-acetyltransferase: cysE (L1999_00570), L1999_24615.
2. O-Acetyl-L-serine + Hydrogen sulfide <=> L-Cysteine. O-Acetyl-L-serine + Hydrogen sulfide <=> L-Cysteine + Acetate (R00897, EC 2.5.1.47). Catalysed by cysteine synthase: cysK (L1999_00405), cysK (L1999_23420).

Heme biosynthesis, plants and bacteria, glutamate => heme (module M00121, partly present)
1. L-Glutamate <=> L-Glutamyl-tRNA(Glu). Reaction R05578. No gene is listed for this step.
2. L-Glutamyl-tRNA(Glu) <=> (S)-4-Amino-5-oxopentanoate. Reaction R04109 (hemA), as in step 1 of module M00846.
3. (S)-4-Amino-5-oxopentanoate <=> 5-Aminolevulinate. Reaction R02272 (L1999_05200, hemL), as in step 2 of module M00846.
4. 5-Aminolevulinate <=> Porphobilinogen. Reaction R00036 (hemB), as in step 3 of module M00846.
5. Porphobilinogen <=> Hydroxymethylbilane. Reaction R00084 (hemC), as in step 4 of module M00846.
6. Hydroxymethylbilane <=> Uroporphyrinogen III. Reaction R03165 (L1999_16380, L1999_22585, cobA), as in step 5 of module M00846.
7. Uroporphyrinogen III <=> Coproporphyrinogen III. Uroporphyrinogen III <=> Coproporphyrinogen III + 4 CO2 (R03197, EC 4.1.1.37). Catalysed by uroporphyrinogen decarboxylase: hemE (L1999_06010).
8. Coproporphyrinogen III <=> Protoporphyrinogen IX. Coproporphyrinogen III + 2 S-Adenosyl-L-methionine <=> Protoporphyrinogen IX + 2 CO2 + 2 L-Methionine + 2 5'-Deoxyadenosine (R06895, EC 1.3.98.3). Catalysed by oxygen-independent coproporphyrinogen III oxidase: L1999_05880, hemW (L1999_21960).
9. Protoporphyrinogen IX <=> Protoporphyrin. Protoporphyrinogen IX + 3 Oxygen <=> Protoporphyrin + 3 Hydrogen peroxide (R03222, EC 1.3.3.4). Catalysed by protoporphyrinogen/coproporphyrinogen III oxidase: hemG (L1999_16855). Alternatively: Protoporphyrinogen IX + 3 Quinone <=> Protoporphyrin + 3 Hydroquinone (R09489, EC 1.3.5.3). Catalysed by menaquinone-dependent protoporphyrinogen oxidase: L1999_11970.
10. Protoporphyrin <=> Heme. Protoporphyrin + Fe2+ <=> Heme + 2 H+ (R00310, EC 4.98.1.1). Catalysed by protoporphyrin/coproporphyrin ferrochelatase: hemH (L1999_06015).

Histidine biosynthesis, PRPP => histidine (module M00026, partly present)
1. 5-Phospho-alpha-D-ribose 1-diphosphate <=> 1-(5-Phospho-D-ribosyl)-ATP. 1-(5-Phospho-D-ribosyl)-ATP + Diphosphate <=> ATP + 5-Phospho-alpha-D-ribose 1-diphosphate (R01071, EC 2.4.2.17). Catalysed by ATP phosphoribosyltransferase: hisG (L1999_25640); ATP phosphoribosyltransferase regulatory subunit: L1999_25645.
2. 1-(5-Phospho-D-ribosyl)-ATP <=> Phosphoribosyl-AMP. 1-(5-Phospho-D-ribosyl)-ATP + H2O <=> Phosphoribosyl-AMP + Diphosphate (R04035, EC 3.6.1.31). Catalysed by phosphoribosyl-AMP cyclohydrolase / phosphoribosyl-ATP pyrophosphohydrolase: hisIE (L1999_25610).
3. Phosphoribosyl-AMP <=> 5-(5-Phospho-D-ribosylaminoformimino)-1-(5-phosphoribosyl)-imidazole-4-carboxamide. Phosphoribosyl-AMP + H2O <=> 5-(5-Phospho-D-ribosylaminoformimino)-1-(5-phosphoribosyl)-imidazole-4-carboxamide (R04037, EC 3.5.4.19). Catalysed by phosphoribosyl-AMP cyclohydrolase / phosphoribosyl-ATP pyrophosphohydrolase: hisIE.
4. 5-(5-Phospho-D-ribosylaminoformimino)-1-(5-phosphoribosyl)-imidazole-4-carboxamide <=> N-(5'-Phospho-D-1'-ribulosylformimino)-5-amino-1-(5''-phospho-D-ribosyl)-4-imidazolecarboxamide (R04640, EC 5.3.1.16). Catalysed by phosphoribosylformimino-5-aminoimidazole carboxamide ribotide isomerase: hisA (L1999_25620).
5. N-(5'-Phospho-D-1'-ribulosylformimino)-5-amino-1-(5''-phospho-D-ribosyl)-4-imidazolecarboxamide <=> D-erythro-1-(Imidazol-4-yl)glycerol 3-phosphate. N-(5'-Phospho-D-1'-ribulosylformimino)-5-amino-1-(5''-phospho-D-ribosyl)-4-imidazolecarboxamide + L-Glutamine <=> D-erythro-1-(Imidazol-4-yl)glycerol 3-phosphate + 1-(5'-Phosphoribosyl)-5-amino-4-imidazolecarboxamide + L-Glutamate (R04558, EC 4.3.2.10). Catalysed by imidazole glycerol-phosphate synthase subunit HisF: hisF (L1999_25615); imidazole glycerol-phosphate synthase subunit HisH: hisH (L1999_25625).
6. D-erythro-1-(Imidazol-4-yl)glycerol 3-phosphate <=> 3-(Imidazol-4-yl)-2-oxopropyl phosphate. D-erythro-1-(Imidazol-4-yl)glycerol 3-phosphate <=> 3-(Imidazol-4-yl)-2-oxopropyl phosphate + H2O (R03457, EC 4.2.1.19). Catalysed by imidazoleglycerol-phosphate dehydratase: hisB (L1999_25630).
7. 3-(Imidazol-4-yl)-2-oxopropyl phosphate <=> L-Histidinol phosphate. L-Histidinol phosphate + 2-Oxoglutarate <=> 3-(Imidazol-4-yl)-2-oxopropyl phosphate + L-Glutamate (R03243, EC 2.6.1.9). Catalysed by histidinol-phosphate aminotransferase: hisC (L1999_20565).
8. L-Histidinol phosphate <=> L-Histidinol. Reaction R03013. No gene is listed for this step.
9. L-Histidinol <=> L-Histidinal. L-Histidinol + NAD+ <=> L-Histidinal + NADH + H+ (R03012, EC 1.1.1.23). Catalysed by histidinol dehydrogenase: hisD (L1999_25635).
10. L-Histidinal <=> L-Histidine. L-Histidinal + H2O + NAD+ <=> L-Histidine + NADH + H+ (R01163, EC 1.1.1.23). Catalysed by histidinol dehydrogenase: hisD.

Riboflavin biosynthesis, plants and bacteria, GTP => riboflavin/FMN/FAD (module M00125, partly present)
1. GTP <=> 2,5-Diamino-6-(5-phospho-D-ribosylamino)pyrimidin-4(3H)-one. GTP + 4 H2O <=> Formate + 2,5-Diamino-6-(5-phospho-D-ribosylamino)pyrimidin-4(3H)-one + 2 Orthophosphate (R00425, EC 3.5.4.25). Catalysed by GTP cyclohydrolase II: L1999_03605, L1999_18625.
2. 2,5-Diamino-6-(5-phospho-D-ribosylamino)pyrimidin-4(3H)-one <=> 5-Amino-6-(5'-phosphoribosylamino)uracil. 2,5-Diamino-6-(5-phospho-D-ribosylamino)pyrimidin-4(3H)-one + H2O <=> 5-Amino-6-(5'-phosphoribosylamino)uracil + Ammonia (R03459, EC 3.5.4.26). Catalysed by diaminohydroxyphosphoribosylaminopyrimidine deaminase / 5-amino-6-(5-phosphoribosylamino)uracil reductase: ribD (L1999_03600).
3. 5-Amino-6-(5'-phosphoribosylamino)uracil <=> 5-Amino-6-(5'-phospho-D-ribitylamino)uracil. 5-Amino-6-(5'-phospho-D-ribitylamino)uracil + NADP+ <=> 5-Amino-6-(5'-phosphoribosylamino)uracil + NADPH + H+ (R03458, EC 1.1.1.193). Catalysed by diaminohydroxyphosphoribosylaminopyrimidine deaminase / 5-amino-6-(5-phosphoribosylamino)uracil reductase: ribD.
4. 5-Amino-6-(5'-phospho-D-ribitylamino)uracil <=> 5-Amino-6-(1-D-ribitylamino)uracil. 5-Amino-6-(5'-phospho-D-ribitylamino)uracil + H2O <=> 5-Amino-6-(1-D-ribitylamino)uracil + Orthophosphate (R07280, EC 3.1.3.104). Catalysed by 5-amino-6-(5-phospho-D-ribitylamino)uracil phosphatase: L1999_06195, L1999_11645.
5. New starting compound: D-Ribulose 5-phosphate <=> L-3,4-Dihydroxybutan-2-one 4-phosphate. Reaction R07281. No gene is listed for this step.
6. 5-Amino-6-(1-D-ribitylamino)uracil + L-3,4-Dihydroxybutan-2-one 4-phosphate <=> 6,7-Dimethyl-8-(D-ribityl)lumazine. 5-Amino-6-(1-D-ribitylamino)uracil + L-3,4-Dihydroxybutan-2-one 4-phosphate <=> 6,7-Dimethyl-8-(D-ribityl)lumazine + 2 H2O + Orthophosphate (R04457, EC 2.5.1.78). Catalysed by 6,7-dimethyl-8-ribityllumazine synthase: ribE (L1999_11680).
7. 6,7-Dimethyl-8-(D-ribityl)lumazine <=> Riboflavin. 2 6,7-Dimethyl-8-(D-ribityl)lumazine <=> Riboflavin + 5-Amino-6-(1-D-ribitylamino)uracil (R00066, EC 2.5.1.9). Catalysed by riboflavin synthase: ribE (L1999_11670).
8. Riboflavin <=> FMN. ATP + Riboflavin <=> ADP + FMN (R00549, EC 2.7.1.26). Catalysed by riboflavin kinase / FMN adenylyltransferase: L1999_03355, ribF (L1999_08735), L1999_09025, L1999_17040, L1999_17565.
9. FMN <=> FAD. ATP + FMN <=> Diphosphate + FAD (R00161, EC 2.7.7.2). Catalysed by riboflavin kinase / FMN adenylyltransferase: L1999_03355, ribF, L1999_09025, L1999_17040, L1999_17565.

Tryptophan biosynthesis, chorismate => tryptophan (module M00023, partly present)
1. Chorismate <=> Anthranilate. Chorismate + Ammonia <=> Anthranilate + Pyruvate + H2O (R00985, EC 4.1.3.27). Catalysed by anthranilate synthase component I: trpE (L1999_19475); anthranilate synthase component II: L1999_19470. Alternatively: Chorismate + L-Glutamine <=> Anthranilate + Pyruvate + L-Glutamate (R00986, EC 4.1.3.27). Catalysed by anthranilate synthase component I: trpE; anthranilate synthase component II: L1999_19470.
